Carbon fixation in photosynthetic organisms in Ruminococcaceae bacterium UBA5891 (metagenomic species pangenome msp_0904)
Subsystem of Gut microbiome atlas model msp_0904, a genome-scale metabolic model of Ruminococcaceae bacterium UBA5891 (metagenomic species pangenome msp_0904). It holds 3 reactions.
The model file names no subsystems; reactions are grouped by the subsystem or pathway that their identifiers have in BiGG, VMH, KEGG or MetaCyc, so a group may be only a fragment of its pathway.

1. D-Fructose 6-phosphate:D-glyceraldehyde-3-phosphate glycolaldehyde, EC 2.2.1.1
   D-fructose-6-phosphate + Glyceraldehyde3-phosphate ⇌ D-Xylulose5-phosphate + D-Erythrose4-phosphate  (cytosol)

2. Sedoheptulose 1,7-bisphosphate D-glyceraldehyde-3-phosphate-lyase, EC 4.1.2.13
   Sedoheptulose 1,7-bisphosphate ⇌ Glycerone-phosphate + D-Erythrose4-phosphate  (cytosol)

3. ATP:sedoheptulose 7-phosphate, EC 2.7.1.14
   ATP + Volemulose → ADP + Sedoheptulose7-phosphate  (cytosol)